Transport in Lactiplantibacillus plantarum
Subsystem of Lactobacillus plantarum strain NRCC1 (Tjmoutinho/Lactobacillus), a genome-scale metabolic model of Lactiplantibacillus plantarum. It holds 111 reactions and 118 genes.
The model file names no subsystems; reactions are grouped by the subsystem or pathway that their identifiers have in BiGG, VMH, KEGG or MetaCyc, so a group may be only a fragment of its pathway.

1. hydrogenase (ubiquinone-8: 2 protons) (rxn10118_c), EC 1.18.99.1
   2 H+ [cytosol] + H2 [cytosol] + Ubiquinone-8 [cytosol] => 2 H+ [extracellular] + Ubiquinol-8 [cytosol]
   Genes: 1590_._263_._peg_._915

2. L-methionine R-oxide transport via ABC system (rxn05614_c)
   H2O [cytosol] + ATP [cytosol] + L-methionine R-oxide [extracellular] => ADP [cytosol] + Phosphate [cytosol] + H+ [cytosol] + L-methionine R-oxide [cytosol]
   Genes: (1590_._263_._peg_._1415 or 1590_._263_._peg_._1946) and (1590_._263_._peg_._1416 or 1590_._263_._peg_._1945)

3. Lead (Pb+2) ABC transporter (rxn10344_c)
   H2O [cytosol] + ATP [cytosol] + Pb [cytosol] => ADP [cytosol] + Phosphate [cytosol] + H+ [cytosol] + Pb [extracellular]
   Genes: 1590_._263_._peg_._2495 or 1590_._263_._peg_._2712 or 1590_._263_._peg_._2741

4. glycine transport in/out via proton symport (rxn05582_c), EC 2.A.3.1.-
   Glycine [extracellular] + H+ [extracellular] <=> Glycine [cytosol] + H+ [cytosol]
   Genes: 1590_._263_._peg_._1478 or 1590_._263_._peg_._1846 or 1590_._263_._peg_._2721

5. oligopeptide-transporting ATPase (rxn05542_c), EC 3.6.3.23, 3.A.1.5.-
   H2O [cytosol] + ATP [cytosol] + L-alanylglycine [extracellular] => ADP [cytosol] + Phosphate [cytosol] + H+ [cytosol] + L-alanylglycine [cytosol]
   Genes: 1590_._263_._peg_._995 or 1590_._263_._peg_._993 or 1590_._263_._peg_._994 or (1590_._263_._peg_._16 or 1590_._263_._peg_._172 or 1590_._263_._peg_._173 or 1590_._263_._peg_._3006 or 1590_._263_._peg_._634 or 1590_._263_._peg_._78 or 1590_._263_._peg_._991)

6. Dipeptide transport via ABC system (ala-thr) (rxn05545_c), EC 3.A.1.5.-
   H2O [cytosol] + ATP [cytosol] + ala-L-Thr-L [extracellular] => ADP [cytosol] + Phosphate [cytosol] + H+ [cytosol] + ala-L-Thr-L [cytosol]
   Genes: 1590_._263_._peg_._995 or 1590_._263_._peg_._993 or 1590_._263_._peg_._994 or (1590_._263_._peg_._16 or 1590_._263_._peg_._172 or 1590_._263_._peg_._173 or 1590_._263_._peg_._3006 or 1590_._263_._peg_._634 or 1590_._263_._peg_._78 or 1590_._263_._peg_._991)

7. Dipeptide transport via ABC system (ala-glu) (rxn05541_c), EC 3.A.1.5.-
   H2O [cytosol] + ATP [cytosol] + ala-L-glu-L [extracellular] => ADP [cytosol] + Phosphate [cytosol] + H+ [cytosol] + ala-L-glu-L [cytosol]
   Genes: 1590_._263_._peg_._995 or 1590_._263_._peg_._993 or 1590_._263_._peg_._994 or (1590_._263_._peg_._16 or 1590_._263_._peg_._172 or 1590_._263_._peg_._173 or 1590_._263_._peg_._3006 or 1590_._263_._peg_._634 or 1590_._263_._peg_._78 or 1590_._263_._peg_._991)

8. salicin transport via PEP:Pyr PTS (rxn05647_c)
   Phosphoenolpyruvate [cytosol] + Salicin [extracellular] <=> Pyruvate [cytosol] + Salicin-6P [cytosol]
   Genes: (1590_._263_._peg_._2872 or 1590_._263_._peg_._2876 or 1590_._263_._peg_._725) and (1590_._263_._peg_._2872 or 1590_._263_._peg_._2876 or 1590_._263_._peg_._725) and (1590_._263_._peg_._2872 or 1590_._263_._peg_._2876 or 1590_._263_._peg_._725) and 1590_._263_._peg_._1001

9. D-glucosamine transport via PEP:Pyr PTS (rxn05569_c)
   Phosphoenolpyruvate [cytosol] + GLUM [extracellular] <=> Pyruvate [cytosol] + D-Glucosamine phosphate [cytosol]
   Genes: 1590_._263_._peg_._1001

10. D-fructose transport via PEP:Pyr PTS (rxn05560_c)
   Phosphoenolpyruvate [cytosol] + D-Fructose [extracellular] <=> Pyruvate [cytosol] + D-fructose-1-phosphate [cytosol]
   Genes: 1590_._263_._peg_._1001 and 1590_._263_._peg_._1725 and 1590_._263_._peg_._1725 and 1590_._263_._peg_._1725

11. mannitol transport via PEP:Pyr PTS (rxn05617_c)
   Phosphoenolpyruvate [cytosol] + D-Mannitol [extracellular] <=> Pyruvate [cytosol] + D-mannitol-1-phosphate [cytosol]
   Genes: 1590_._263_._peg_._1001 and 1590_._263_._peg_._200 and 1590_._263_._peg_._200 and 1590_._263_._peg_._203

12. maltose transport via PEP:Pyr PTS (rxn05607_c)
   Phosphoenolpyruvate [cytosol] + Maltose [extracellular] <=> Pyruvate [cytosol] + maltose-6-phosphate [cytosol]
   Genes: 1590_._263_._peg_._1001

13. sucrose transport via PEP:Pyr PTS (rxn05655_c)
   Phosphoenolpyruvate [cytosol] + Sucrose [extracellular] <=> Pyruvate [cytosol] + 6-Phosphosucrose [cytosol]
   Genes: (1590_._263_._peg_._159 or 1590_._263_._peg_._160 or 1590_._263_._peg_._2627 or 1590_._263_._peg_._2628) and (1590_._263_._peg_._159 or 1590_._263_._peg_._160 or 1590_._263_._peg_._2627 or 1590_._263_._peg_._2628) and 1590_._263_._peg_._1001

14. Galactitol transport via PEP:Pyr PTS (rxn05567_c)
   Phosphoenolpyruvate [cytosol] + Dulcose [extracellular] <=> Pyruvate [cytosol] + Galactitol 1-phosphate [cytosol]
   Genes: (1590_._263_._peg_._2894 or 1590_._263_._peg_._2935) and 1590_._263_._peg_._1001 and 1590_._263_._peg_._2895

15. N-Acetyl-D-glucosamine transport via PEP:Pyr PTS (rxn05485_c)
   Phosphoenolpyruvate [cytosol] + N-Acetyl-D-glucosamine [extracellular] <=> Pyruvate [cytosol] + N-Acetyl-D-glucosamine 6-phosphate [cytosol]
   Genes: (1590_._263_._peg_._2050 or 1590_._263_._peg_._2421) and (1590_._263_._peg_._2050 or 1590_._263_._peg_._2421) and 1590_._263_._peg_._1001

16. arbutin transport via PEP:Pyr PTS (rxn05501_c)
   Phosphoenolpyruvate [cytosol] + Ursin [extracellular] <=> Pyruvate [cytosol] + Arbutin-6P [cytosol]
   Genes: (1590_._263_._peg_._2872 or 1590_._263_._peg_._2876 or 1590_._263_._peg_._725) and (1590_._263_._peg_._2872 or 1590_._263_._peg_._2876 or 1590_._263_._peg_._725) and (1590_._263_._peg_._2872 or 1590_._263_._peg_._2876 or 1590_._263_._peg_._725) and 1590_._263_._peg_._1001

17. D-sorbitol transport via PEP:Pyr PTS (rxn10184_c)
   Phosphoenolpyruvate [cytosol] + Sorbitol [extracellular] <=> Pyruvate [cytosol] + Sorbitol 6-phosphate [cytosol]
   Genes: (1590_._263_._peg_._2952 or 1590_._263_._peg_._2979) and 1590_._263_._peg_._1001 and 1590_._263_._peg_._2977

18. D-mannose transport via PEP:Pyr PTS (rxn05610_c)
   Phosphoenolpyruvate [cytosol] + D-Mannose [extracellular] <=> Pyruvate [cytosol] + D-mannose-6-phosphate [cytosol]
   Genes: (1590_._263_._peg_._495 or 1590_._263_._peg_._496 or 1590_._263_._peg_._500 or 1590_._263_._peg_._501) and (1590_._263_._peg_._495 or 1590_._263_._peg_._496 or 1590_._263_._peg_._500 or 1590_._263_._peg_._501) and (1590_._263_._peg_._497 or 1590_._263_._peg_._498) and 1590_._263_._peg_._1001

19. D-glucose transport via PEP:Pyr PTS (rxn05226_c)
   D-Glucose [extracellular] + Phosphoenolpyruvate [cytosol] <=> Pyruvate [cytosol] + D-glucose-6-phosphate [cytosol]
   Genes: 1590_._263_._peg_._1001

20. trehalose transport via PEP:Pyr PTS (rxn02005_c)
   Phosphoenolpyruvate [cytosol] + TRHL [extracellular] <=> Pyruvate [cytosol] + Trehalose 6-phosphate [cytosol]
   Genes: (1590_._263_._peg_._230 or 1590_._263_._peg_._231 or 1590_._263_._peg_._232 or 1590_._263_._peg_._2640) and (1590_._263_._peg_._230 or 1590_._263_._peg_._231 or 1590_._263_._peg_._232 or 1590_._263_._peg_._2640) and 1590_._263_._peg_._1001

21. cellobiose transport via PEP:Pyr PTS (rxn05518_c)
   Phosphoenolpyruvate [cytosol] + CELB [extracellular] <=> Pyruvate [cytosol] + cellobiose 6-phoshate [cytosol]
   Genes: ((1590_._263_._peg_._214 or 1590_._263_._peg_._2458 or 1590_._263_._peg_._251 or 1590_._263_._peg_._252 or 1590_._263_._peg_._2867 or 1590_._263_._peg_._386 or 1590_._263_._peg_._389 or 1590_._263_._peg_._939) and 1590_._263_._peg_._2260) or (1590_._263_._peg_._2261 or 1590_._263_._peg_._2457)

22. Cadmium-translocating P-type ATPase (rxn05516_c), EC 3.6.3.3, 3.6.3.46, 3.A.3.-.-
   H2O [cytosol] + ATP [cytosol] + Cd2+ [cytosol] => ADP [cytosol] + Phosphate [cytosol] + H+ [cytosol] + Cd2+ [extracellular]
   Genes: 1590_._263_._peg_._2495 or 1590_._263_._peg_._2712 or 1590_._263_._peg_._2741

23. ATP phosphohydrolase (glycerol-3-phosphate-importing) (rxn05158_c), EC 3.6.3.20, 7.6.2.j
   H2O [cytosol] + ATP [cytosol] + Glycerol-3-phosphate [extracellular] => ADP [cytosol] + Phosphate [cytosol] + H+ [cytosol] + Glycerol-3-phosphate [cytosol]
   Genes: 1590_._263_._peg_._1054 or 1590_._263_._peg_._1053

24. H2Ot5 (rxn05319_c)
   H2O [cytosol] => H2O [extracellular]

25. Na+/glutamate symport (rxn05298_c)
   L-Glutamate [extracellular] + Na+ [extracellular] <=> L-Glutamate [cytosol] + Na+ [cytosol]
   Genes: 1590_._263_._peg_._2297

26. L-arabinose transport via proton symport (rxn05500_c)
   H+ [extracellular] + L-Arabinose [extracellular] <=> H+ [cytosol] + L-Arabinose [cytosol]
   Genes: 1590_._263_._peg_._2904

27. oligopeptide-transporting ATPase (rxn05539_c), EC 3.6.3.23, 3.A.1.5.-
   H2O [cytosol] + ATP [cytosol] + Cys-Gly [extracellular] => ADP [cytosol] + Phosphate [cytosol] + H+ [cytosol] + Cys-Gly [cytosol]
   Genes: 1590_._263_._peg_._995 or 1590_._263_._peg_._993 or 1590_._263_._peg_._994 or (1590_._263_._peg_._16 or 1590_._263_._peg_._172 or 1590_._263_._peg_._173 or 1590_._263_._peg_._3006 or 1590_._263_._peg_._634 or 1590_._263_._peg_._78 or 1590_._263_._peg_._991)

28. D-gluconate transport via proton symport, reversible (rxn05571_c)
   H+ [extracellular] + GLCN [extracellular] <=> H+ [cytosol] + GLCN [cytosol]
   Genes: 1590_._263_._peg_._980

29. Ammonia transport via diffusion (rxn05466_c)
   NH3 [extracellular] <=> NH3 [cytosol]
   Genes: 1590_._263_._peg_._309

30. iron (II) transport via ABC system (rxn05555_c)
   H2O [cytosol] + ATP [cytosol] + Fe2+ [extracellular] => ADP [cytosol] + Phosphate [cytosol] + H+ [cytosol] + Fe2+ [cytosol]
   Genes: 1590_._263_._peg_._1162

31. oligopeptide-transporting ATPase (rxn05535_c), EC 3.6.3.23, 3.A.1.5.-
   H2O [cytosol] + ATP [cytosol] + Gly-Met [extracellular] => ADP [cytosol] + Phosphate [cytosol] + H+ [cytosol] + Gly-Met [cytosol]
   Genes: 1590_._263_._peg_._995 or 1590_._263_._peg_._993 or 1590_._263_._peg_._994 or (1590_._263_._peg_._16 or 1590_._263_._peg_._172 or 1590_._263_._peg_._173 or 1590_._263_._peg_._3006 or 1590_._263_._peg_._634 or 1590_._263_._peg_._78 or 1590_._263_._peg_._991)

32. phosphate-transporting ATPase (rxn05145_c), EC 3.6.3.27, 3.A.1.7.-, 7.3.2.1
   H2O [cytosol] + ATP [cytosol] + Phosphate [extracellular] <=> ADP [cytosol] + 2 Phosphate [cytosol] + H+ [cytosol]
   Genes: (1590_._263_._peg_._590 or 1590_._263_._peg_._600) and (1590_._263_._peg_._603 or 1590_._263_._peg_._604) and 1590_._263_._peg_._601 and 1590_._263_._peg_._602

33. nonpolar-amino-acid-transporting ATPase (rxn05219_c), EC 3.6.3.22
   H2O [cytosol] + ATP [cytosol] + L-Methionine [extracellular] => ADP [cytosol] + Phosphate [cytosol] + L-Methionine [cytosol] + H+ [cytosol]
   Genes: (1590_._263_._peg_._1415 or 1590_._263_._peg_._1946) and (1590_._263_._peg_._1416 or 1590_._263_._peg_._1945)

34. cytochrome oxidase bo3 (ubiquinol-8: 2.5 protons) (rxn10113_c)
   0.5 O2 [cytosol] + 2.5 H+ [cytosol] + Ubiquinol-8 [cytosol] => H2O [cytosol] + 2.5 H+ [extracellular] + Ubiquinone-8 [cytosol]
   Genes: 1590_._263_._peg_._915 and 1590_._263_._peg_._916

35. Choline ABC transport (rxn05184_c)
   H2O [cytosol] + ATP [cytosol] + Choline sulfate [extracellular] => ADP [cytosol] + Phosphate [cytosol] + H+ [cytosol] + Choline sulfate [cytosol]
   Genes: 1590_._263_._peg_._1292

36. zinc transport via ABC system (rxn05150_c), EC 3.A.1.15.-, 7.2.2.s
   H2O [cytosol] + ATP [cytosol] + Zn2+ [extracellular] => ADP [cytosol] + Phosphate [cytosol] + Zn2+ [cytosol] + H+ [cytosol]
   Genes: 1590_._263_._peg_._411

37. choline transport via ABC system (rxn05159_c)
   H2O [cytosol] + ATP [cytosol] + Choline [extracellular] => ADP [cytosol] + Phosphate [cytosol] + H+ [cytosol] + Choline [cytosol]
   Genes: 1590_._263_._peg_._1292

38. oligopeptide-transporting ATPase (rxn05533_c), EC 3.6.3.23, 3.A.1.5.-
   H2O [cytosol] + ATP [cytosol] + ala-L-asp-L [extracellular] => ADP [cytosol] + Phosphate [cytosol] + H+ [cytosol] + ala-L-asp-L [cytosol]
   Genes: 1590_._263_._peg_._995 or 1590_._263_._peg_._993 or 1590_._263_._peg_._994 or (1590_._263_._peg_._16 or 1590_._263_._peg_._172 or 1590_._263_._peg_._173 or 1590_._263_._peg_._3006 or 1590_._263_._peg_._634 or 1590_._263_._peg_._78 or 1590_._263_._peg_._991)

39. Gly-Phe ABC transporters (rxn12850_c), EC 3.A.1.5.-
   H2O [cytosol] + ATP [cytosol] + Gly-Phe [extracellular] => ADP [cytosol] + Phosphate [cytosol] + H+ [cytosol] + Gly-Phe [cytosol]
   Genes: 1590_._263_._peg_._995 or 1590_._263_._peg_._993 or 1590_._263_._peg_._994 or (1590_._263_._peg_._16 or 1590_._263_._peg_._172 or 1590_._263_._peg_._173 or 1590_._263_._peg_._3006 or 1590_._263_._peg_._634 or 1590_._263_._peg_._78 or 1590_._263_._peg_._991)

40. D-serine transport via proton symport (rxn05649_c), EC 2.A.3.1.-
   H+ [extracellular] + D-Serine [extracellular] <=> H+ [cytosol] + D-Serine [cytosol]
   Genes: 1590_._263_._peg_._1478 or 1590_._263_._peg_._1846 or 1590_._263_._peg_._2721

41. SERt2 (rxn05307_c), EC 2.A.42.-.-
   L-Serine [extracellular] + H+ [extracellular] <=> L-Serine [cytosol] + H+ [cytosol]
   Genes: (1590_._263_._peg_._1478 or 1590_._263_._peg_._1846 or 1590_._263_._peg_._2721) or 1590_._263_._peg_._427

42. D-xylose transport in via proton symport (rxn05671_c)
   H+ [extracellular] + Xylose [extracellular] <=> H+ [cytosol] + Xylose [cytosol]
   Genes: 1590_._263_._peg_._2904 or (1590_._263_._peg_._293 or 1590_._263_._peg_._796)

43. ferrichrome transport via ABC system (rxn05188_c)
   H2O [cytosol] + ATP [cytosol] + Ferrichrome [extracellular] => ADP [cytosol] + Phosphate [cytosol] + H+ [cytosol] + Ferrichrome [cytosol]
   Genes: 1590_._263_._peg_._2541

44. D-methionine transport via ABC system (rxn05183_c), EC 7.4.2.j
   H2O [cytosol] + ATP [cytosol] + D-Methionine [extracellular] => ADP [cytosol] + Phosphate [cytosol] + H+ [cytosol] + D-Methionine [cytosol]
   Genes: (1590_._263_._peg_._1415 or 1590_._263_._peg_._1946) and (1590_._263_._peg_._1416 or 1590_._263_._peg_._1945)

45. Butyro-betaine ABC transport (rxn05193_c)
   H2O [cytosol] + ATP [cytosol] + Butyro-betaine [extracellular] => ADP [cytosol] + Phosphate [cytosol] + H+ [cytosol] + Butyro-betaine [cytosol]
   Genes: 1590_._263_._peg_._325 and 1590_._263_._peg_._325 and 1590_._263_._peg_._326

46. Gly-Cys ABC transporters (rxn12848_c), EC 3.A.1.5.-
   H2O [cytosol] + ATP [cytosol] + Gly-Cys [extracellular] => ADP [cytosol] + Phosphate [cytosol] + H+ [cytosol] + Gly-Cys [cytosol]
   Genes: 1590_._263_._peg_._995 or 1590_._263_._peg_._993 or 1590_._263_._peg_._994 or (1590_._263_._peg_._16 or 1590_._263_._peg_._172 or 1590_._263_._peg_._173 or 1590_._263_._peg_._3006 or 1590_._263_._peg_._634 or 1590_._263_._peg_._78 or 1590_._263_._peg_._991)

47. Xanthine ion-coupled transport (rxn05202_c), EC 2.A.40.-.-
   H+ [extracellular] + XAN [extracellular] <=> H+ [cytosol] + XAN [cytosol]
   Genes: 1590_._263_._peg_._2196

48. oligopeptide-transporting ATPase (rxn05547_c), EC 3.6.3.23, 3.A.1.5.-
   H2O [cytosol] + ATP [cytosol] + Gly-Gln [extracellular] => ADP [cytosol] + Phosphate [cytosol] + H+ [cytosol] + Gly-Gln [cytosol]
   Genes: 1590_._263_._peg_._995 or 1590_._263_._peg_._993 or 1590_._263_._peg_._994 or (1590_._263_._peg_._16 or 1590_._263_._peg_._172 or 1590_._263_._peg_._173 or 1590_._263_._peg_._3006 or 1590_._263_._peg_._634 or 1590_._263_._peg_._78 or 1590_._263_._peg_._991)

49. allantoin transport in via proton symport (rxn05682_c)
   H+ [extracellular] + Allantoin [extracellular] <=> H+ [cytosol] + Allantoin [cytosol]
   Genes: 1590_._263_._peg_._2749

50. riboflavin transport in via proton symport (rxn05645_c)
   H+ [extracellular] + Riboflavin [extracellular] <=> H+ [cytosol] + Riboflavin [cytosol]
   Genes: 1590_._263_._peg_._1541

51. D-alanine transport via proton symport (rxn05494_c), EC 2.A.3.1.-
   H+ [extracellular] + D-Alanine [extracellular] <=> H+ [cytosol] + D-Alanine [cytosol]
   Genes: (1590_._263_._peg_._1478 or 1590_._263_._peg_._1846 or 1590_._263_._peg_._2721) or (1590_._263_._peg_._1478 or 1590_._263_._peg_._1846 or 1590_._263_._peg_._2721)

52. D-galactose transport in via proton symport (rxn05566_c)
   H+ [extracellular] + Galactose [extracellular] <=> H+ [cytosol] + Galactose [cytosol]
   Genes: 1590_._263_._peg_._2904

53. cytosine transport in via proton symport (rxn05527_c)
   H+ [extracellular] + Cytosine [extracellular] <=> H+ [cytosol] + Cytosine [cytosol]
   Genes: 1590_._263_._peg_._2749

54. Na+/malate symporter (rxn05207_c)
   L-Malate [extracellular] + Na+ [extracellular] <=> L-Malate [cytosol] + Na+ [cytosol]
   Genes: 1590_._263_._peg_._47 or 1590_._263_._peg_._897

55. a-ketoglutarate/malate translocator, extracellular (rxn09699_c)
   2-Oxoglutarate [cytosol] + L-Malate [extracellular] <=> 2-Oxoglutarate [extracellular] + L-Malate [cytosol]
   Genes: 1590_._263_._peg_._886

56. Transport of a-ketoglutarate, extracellular (rxn05493_c), EC 2.A.1.6.-
   2-Oxoglutarate [extracellular] + H+ [extracellular] <=> 2-Oxoglutarate [cytosol] + H+ [cytosol]
   Genes: 1590_._263_._peg_._47 or 1590_._263_._peg_._897

57. Maltose permease MAL31 (rxn05605_c), EC 2.A.56.-.-
   H+ [extracellular] + L-Malate [extracellular] <=> H+ [cytosol] + L-Malate [cytosol]
   Genes: 1590_._263_._peg_._47 or 1590_._263_._peg_._897

58. Thiamine transporter (rxn09657_c)
   H+ [extracellular] + Thiamin [extracellular] <=> H+ [cytosol] + Thiamin [cytosol]
   Genes: 1590_._263_._peg_._2749

59. L-lactate reversible transport via proton symport (rxn05602_c)
   H+ [extracellular] + L-Lactate [extracellular] <=> H+ [cytosol] + L-Lactate [cytosol]
   Genes: 1590_._263_._peg_._1481

60. L-lysine reversible transport via proton symport (rxn09674_c)
   L-Lysine [extracellular] + H+ [extracellular] <=> L-Lysine [cytosol] + H+ [cytosol]
   Genes: 1590_._263_._peg_._821

61. Glycine betaine transport via ABC system (rxn05181_c), EC 3.A.1.12.-
   H2O [cytosol] + ATP [cytosol] + BET [extracellular] => ADP [cytosol] + Phosphate [cytosol] + H+ [cytosol] + BET [cytosol]
   Genes: (1590_._263_._peg_._325 and 1590_._263_._peg_._325 and 1590_._263_._peg_._326) or 1590_._263_._peg_._326

62. Gly-Try ABC transporters (rxn12851_c), EC 3.A.1.5.-
   H2O [cytosol] + ATP [cytosol] + Gly-Tyr [extracellular] => ADP [cytosol] + Phosphate [cytosol] + H+ [cytosol] + Gly-Tyr [cytosol]
   Genes: 1590_._263_._peg_._995 or 1590_._263_._peg_._993 or 1590_._263_._peg_._994 or (1590_._263_._peg_._16 or 1590_._263_._peg_._172 or 1590_._263_._peg_._173 or 1590_._263_._peg_._3006 or 1590_._263_._peg_._634 or 1590_._263_._peg_._78 or 1590_._263_._peg_._991)

63. ATP phosphohydrolase (ferric-ion-transporting) (rxn05195_c), EC 3.6.3.30, 7.2.2.e
   H2O [cytosol] + ATP [cytosol] + fe3 [extracellular] => ADP [cytosol] + Phosphate [cytosol] + H+ [cytosol] + fe3 [cytosol]

64. Proton sodium antiport (rxn05209_c)
   H+ [cytosol] + Na+ [extracellular] <=> H+ [extracellular] + Na+ [cytosol]
   Genes: (1590_._263_._peg_._2304 or 1590_._263_._peg_._357) or (1590_._263_._peg_._2114 or 1590_._263_._peg_._2168 or 1590_._263_._peg_._664 or 1590_._263_._peg_._741) or (1590_._263_._peg_._2114 or 1590_._263_._peg_._2168 or 1590_._263_._peg_._664 or 1590_._263_._peg_._741)

65. Nitrate reductase (Menaquinol-8) (rxn10121_c)
   2 H+ [cytosol] + Nitrate [cytosol] + Menaquinol 8 [cytosol] <=> H2O [cytosol] + 2 H+ [extracellular] + Nitrite [cytosol] + Menaquinone 8 [cytosol]
   Genes: 1590_._263_._peg_._1192 and 1590_._263_._peg_._1193 and 1590_._263_._peg_._1194 and 1590_._263_._peg_._1195

66. manganese transport in via proton symport (rxn05618_c), EC 2.A.55.-.-
   Mn2+ [extracellular] + H+ [extracellular] => Mn2+ [cytosol] + H+ [cytosol]
   Genes: 1590_._263_._peg_._1018 or 1590_._263_._peg_._241 or 1590_._263_._peg_._2443

67. cobalt transport in/out via permease (no H+) (rxn10474_c)
   Co2+ [cytosol] <=> Co2+ [extracellular]
   Genes: 1590_._263_._peg_._1815

68. Nitrate reductase (Ubiquinol-8) (rxn10120_c), EC 1.7.99.4
   2 H+ [cytosol] + Nitrate [cytosol] + Ubiquinol-8 [cytosol] => H2O [cytosol] + 2 H+ [extracellular] + Nitrite [cytosol] + Ubiquinone-8 [cytosol]
   Genes: 1590_._263_._peg_._1192 and 1590_._263_._peg_._1193 and 1590_._263_._peg_._1194 and 1590_._263_._peg_._1195

69. arsenobetaine transport in via ABC system (rxn05504_c)
   H2O [cytosol] + ATP [cytosol] + ARSENOBETAINE [extracellular] => ADP [cytosol] + Phosphate [cytosol] + H+ [cytosol] + ARSENOBETAINE [cytosol]
   Genes: 1590_._263_._peg_._325 and 1590_._263_._peg_._325 and 1590_._263_._peg_._326

70. L-methionine S-oxide transport via ABC system (rxn05613_c)
   H2O [cytosol] + ATP [cytosol] + L-Methionine S-oxide [extracellular] => ADP [cytosol] + Phosphate [cytosol] + H+ [cytosol] + L-Methionine S-oxide [cytosol]
   Genes: (1590_._263_._peg_._1415 or 1590_._263_._peg_._1946) and (1590_._263_._peg_._1416 or 1590_._263_._peg_._1945)

71. Mercury (Hg+2) ABC transporter (rxn10343_c)
   H2O [cytosol] + ATP [cytosol] + Hg2+ [cytosol] => ADP [cytosol] + Phosphate [cytosol] + H+ [cytosol] + Hg2+ [extracellular]
   Genes: 1590_._263_._peg_._2495 or 1590_._263_._peg_._2712 or 1590_._263_._peg_._2741

72. oligopeptide-transporting ATPase (rxn05544_c), EC 3.6.3.23, 3.A.1.5.-
   H2O [cytosol] + ATP [cytosol] + Ala-Leu [extracellular] => ADP [cytosol] + Phosphate [cytosol] + H+ [cytosol] + Ala-Leu [cytosol]
   Genes: 1590_._263_._peg_._995 or 1590_._263_._peg_._993 or 1590_._263_._peg_._994 or (1590_._263_._peg_._16 or 1590_._263_._peg_._172 or 1590_._263_._peg_._173 or 1590_._263_._peg_._3006 or 1590_._263_._peg_._634 or 1590_._263_._peg_._78 or 1590_._263_._peg_._991)

73. oligopeptide-transporting ATPase (rxn05537_c), EC 3.6.3.23
   H2O [cytosol] + ATP [cytosol] + gly-asp-L [extracellular] => ADP [cytosol] + Phosphate [cytosol] + H+ [cytosol] + gly-asp-L [cytosol]
   Genes: 1590_._263_._peg_._995 or 1590_._263_._peg_._993 or 1590_._263_._peg_._994 or (1590_._263_._peg_._16 or 1590_._263_._peg_._172 or 1590_._263_._peg_._173 or 1590_._263_._peg_._3006 or 1590_._263_._peg_._634 or 1590_._263_._peg_._78 or 1590_._263_._peg_._991)

74. cytochrome oxidase bd (menaquinol-8: 2 protons) (rxn10806_c)
   0.5 O2 [cytosol] + 2 H+ [cytosol] + Menaquinol 8 [cytosol] => H2O [cytosol] + 2 H+ [extracellular] + Menaquinone 8 [cytosol]
   Genes: 1590_._263_._peg_._915 or 1590_._263_._peg_._916

75. monosaccharide-transporting ATPase (rxn05160_c), EC 3.6.3.17
   H2O [cytosol] + ATP [cytosol] + D-Ribose [extracellular] => ADP [cytosol] + Phosphate [cytosol] + H+ [cytosol] + D-Ribose [cytosol]
   Genes: 1590_._263_._peg_._2983

76. Hypoxanthine ion-coupled transport (rxn05201_c)
   H+ [extracellular] + HYXN [extracellular] <=> H+ [cytosol] + HYXN [cytosol]
   Genes: 1590_._263_._peg_._2198 or 1590_._263_._peg_._695

77. Crotono-betaine ABC transport (rxn05192_c)
   H2O [cytosol] + ATP [cytosol] + crotonobetaine [extracellular] => ADP [cytosol] + Phosphate [cytosol] + H+ [cytosol] + crotonobetaine [cytosol]
   Genes: 1590_._263_._peg_._325 and 1590_._263_._peg_._325 and 1590_._263_._peg_._326

78. Dipeptide transport via ABC system (gly-pro-L) (rxn05538_c), EC 3.A.1.5.-
   H2O [cytosol] + ATP [cytosol] + gly-pro-L [extracellular] => ADP [cytosol] + Phosphate [cytosol] + H+ [cytosol] + gly-pro-L [cytosol]
   Genes: 1590_._263_._peg_._995 or 1590_._263_._peg_._993 or 1590_._263_._peg_._994 or (1590_._263_._peg_._16 or 1590_._263_._peg_._172 or 1590_._263_._peg_._173 or 1590_._263_._peg_._3006 or 1590_._263_._peg_._634 or 1590_._263_._peg_._78 or 1590_._263_._peg_._991)

79. Gly-Leu ABC transporters (rxn12849_c), EC 3.A.1.5.-
   H2O [cytosol] + ATP [cytosol] + Gly-Leu [extracellular] => ADP [cytosol] + Phosphate [cytosol] + H+ [cytosol] + Gly-Leu [cytosol]
   Genes: 1590_._263_._peg_._995 or 1590_._263_._peg_._993 or 1590_._263_._peg_._994 or (1590_._263_._peg_._16 or 1590_._263_._peg_._172 or 1590_._263_._peg_._173 or 1590_._263_._peg_._3006 or 1590_._263_._peg_._634 or 1590_._263_._peg_._78 or 1590_._263_._peg_._991)

80. Biotin ABC transporter (rxn05223_c)
   H2O [cytosol] + ATP [cytosol] + BIOT [extracellular] => ADP [cytosol] + Phosphate [cytosol] + H+ [cytosol] + BIOT [cytosol]
   Genes: 1590_._263_._peg_._299

81. ABC-type manganese permease complex (rxn05149_c), EC 3.6.3.35, 3.A.1.15.-, 7.2.2.c
   H2O [cytosol] + ATP [cytosol] + Mn2+ [extracellular] => ADP [cytosol] + Phosphate [cytosol] + Mn2+ [cytosol] + H+ [cytosol]
   Genes: 1590_._263_._peg_._892 and 1590_._263_._peg_._893 and 1590_._263_._peg_._894

82. O2 transport via diffusion (rxn05468_c)
   O2 [extracellular] <=> O2 [cytosol]

83. Dipeptide transport via ABC system (gly-glu) (rxn05534_c)
   H2O [cytosol] + ATP [cytosol] + gly-glu-L [extracellular] => ADP [cytosol] + Phosphate [cytosol] + H+ [cytosol] + gly-glu-L [cytosol]
   Genes: 1590_._263_._peg_._995 or 1590_._263_._peg_._993 or 1590_._263_._peg_._994 or (1590_._263_._peg_._16 or 1590_._263_._peg_._172 or 1590_._263_._peg_._173 or 1590_._263_._peg_._3006 or 1590_._263_._peg_._634 or 1590_._263_._peg_._78 or 1590_._263_._peg_._991)

84. oligopeptide-transporting ATPase (rxn05540_c), EC 3.6.3.23, 3.A.1.5.-
   H2O [cytosol] + ATP [cytosol] + Ala-Gln [extracellular] => ADP [cytosol] + Phosphate [cytosol] + H+ [cytosol] + Ala-Gln [cytosol]
   Genes: 1590_._263_._peg_._995 or 1590_._263_._peg_._993 or 1590_._263_._peg_._994 or (1590_._263_._peg_._16 or 1590_._263_._peg_._172 or 1590_._263_._peg_._173 or 1590_._263_._peg_._3006 or 1590_._263_._peg_._634 or 1590_._263_._peg_._78 or 1590_._263_._peg_._991)

85. Uracil permease (rxn05197_c), EC 2.A.40.-.-
   H+ [extracellular] + Uracil [extracellular] <=> H+ [cytosol] + Uracil [cytosol]
   Genes: 1590_._263_._peg_._2749 or 1590_._263_._peg_._1964

86. ATP phosphohydrolase (polar-amino-acid-importing) (rxn05155_c), EC 3.6.3.21, 7.4.2.1
   H2O [cytosol] + ATP [cytosol] + L-Glutamine [extracellular] => ADP [cytosol] + Phosphate [cytosol] + L-Glutamine [cytosol] + H+ [cytosol]
   Genes: 1590_._263_._peg_._719

87. Dipeptide transport via ABC system (met-ala) (rxn05536_c), EC 3.A.1.5.-
   H2O [cytosol] + ATP [cytosol] + met-L-ala-L [extracellular] => ADP [cytosol] + Phosphate [cytosol] + H+ [cytosol] + met-L-ala-L [cytosol]
   Genes: 1590_._263_._peg_._995 or 1590_._263_._peg_._993 or 1590_._263_._peg_._994 or (1590_._263_._peg_._16 or 1590_._263_._peg_._172 or 1590_._263_._peg_._173 or 1590_._263_._peg_._3006 or 1590_._263_._peg_._634 or 1590_._263_._peg_._78 or 1590_._263_._peg_._991)

88. Dipeptide transport via ABC system (gly-asn) (rxn05546_c), EC 3.A.1.5.-
   H2O [cytosol] + ATP [cytosol] + gly-asn-L [extracellular] => ADP [cytosol] + Phosphate [cytosol] + H+ [cytosol] + gly-asn-L [cytosol]
   Genes: 1590_._263_._peg_._995 or 1590_._263_._peg_._993 or 1590_._263_._peg_._994 or (1590_._263_._peg_._16 or 1590_._263_._peg_._172 or 1590_._263_._peg_._173 or 1590_._263_._peg_._3006 or 1590_._263_._peg_._634 or 1590_._263_._peg_._78 or 1590_._263_._peg_._991)

89. Potassium uptake (rxn05206_c), EC 1.A.1.-.-
   K+ [extracellular] <=> K+ [cytosol]
   Genes: 1590_._263_._peg_._1866

90. oligopeptide-transporting ATPase (rxn05543_c), EC 3.6.3.23, 3.A.1.5.-
   H2O [cytosol] + ATP [cytosol] + Ala-His [extracellular] => ADP [cytosol] + Phosphate [cytosol] + H+ [cytosol] + Ala-His [cytosol]
   Genes: 1590_._263_._peg_._995 or 1590_._263_._peg_._993 or 1590_._263_._peg_._994 or (1590_._263_._peg_._16 or 1590_._263_._peg_._172 or 1590_._263_._peg_._173 or 1590_._263_._peg_._3006 or 1590_._263_._peg_._634 or 1590_._263_._peg_._78 or 1590_._263_._peg_._991)

91. thiamine transport via ABC system (rxn05177_c), EC 7.6.2.p
   H2O [cytosol] + ATP [cytosol] + Thiamin [extracellular] => ADP [cytosol] + Phosphate [cytosol] + H+ [cytosol] + Thiamin [cytosol]
   Genes: 1590_._263_._peg_._189 and 1590_._263_._peg_._190

92. Myo-inositol transporter 1 (rxn05593_c)
   H+ [extracellular] + L-Inositol [extracellular] <=> H+ [cytosol] + L-Inositol [cytosol]
   Genes: 1590_._263_._peg_._2943

93. CO2 transporter via diffusion (rxn05467_c)
   CO2 [extracellular] <=> CO2 [cytosol]

94. L-valine transport in via proton symport (rxn05669_c)
   H+ [extracellular] + L-Valine [extracellular] => H+ [cytosol] + L-Valine [cytosol]

95. Pantothenate sodium symporter (rxn10180_c)
   PAN [extracellular] + Na+ [extracellular] => PAN [cytosol] + Na+ [cytosol]

96. calcium transport in/out via proton antiporter (rxn05514_c), EC 2.A.19.-.-
   Ca2+ [extracellular] + H+ [cytosol] => Ca2+ [cytosol] + H+ [extracellular]

97. Heme transport via ABC system (rxn05148_c)
   H2O [cytosol] + ATP [cytosol] + Heme [extracellular] => ADP [cytosol] + Phosphate [cytosol] + Heme [cytosol] + H+ [cytosol]

98. spermidine transport via ABC system (rxn05175_c), EC 3.6.3.31
   H2O [cytosol] + ATP [cytosol] + Spermidine [extracellular] => ADP [cytosol] + Phosphate [cytosol] + H+ [cytosol] + Spermidine [cytosol]

99. NADH dehydrogenase (demethylmenaquinone-8 & 2.8 protons) (rxn10124_c), EC 1.6.5.3
   NAD [cytosol] + 2.8 H+ [extracellular] + 2-Demethylmenaquinol 8 [cytosol] => NADH [cytosol] + 3.8 H+ [cytosol] + 2-Demethylmenaquinone 8 [cytosol]

100. sulfate transport in via proton symport (rxn05651_c), EC 2.A.53.-.-
   Sulfate [extracellular] + H+ [extracellular] => Sulfate [cytosol] + H+ [cytosol]

101. folate transport via proton simport (rxn05255_c)
   H+ [extracellular] + Folate [extracellular] => H+ [cytosol] + Folate [cytosol]

102. NMN permease (rxn10181_c)
   Nicotinamide ribonucleotide [extracellular] => Nicotinamide ribonucleotide [cytosol]

103. chlorideion transport out via diffusion (rxn10473_c)
   Cl- [extracellular] => Cl- [cytosol]

104. Branched chain amino acid:H+ symporter (Isoleucine) (rxn05244_c)
   H+ [extracellular] + L-Isoleucine [extracellular] => H+ [cytosol] + L-Isoleucine [cytosol]

105. ATP-dependent permease AUS1 (rxn12860_c)
   Lanosterol [extracellular] => Lanosterol [cytosol]

106. Octadecanoate transport via proton symport (rxn10161_c)
   H+ [extracellular] + ocdca [extracellular] => H+ [cytosol] + ocdca [cytosol]

107. Menaquinone transport (rxn12664_c)
   Menaquinone 7 [extracellular] => Menaquinone 7 [cytosol]

108. Copper transport via ABC system (rxn10481_c)
   H2O [cytosol] + ATP [cytosol] + Cu2+ [extracellular] => ADP [cytosol] + Phosphate [cytosol] + Cu2+ [cytosol] + H+ [cytosol]
   Genes: 1590_._263_._peg_._2495 or 1590_._263_._peg_._2712 or 1590_._263_._peg_._2741

109. Copper-transporting ATPase (rxn05528_c), EC 3.6.3.-, 3.6.3.4, 3.A.3.-.-
   H2O [cytosol] + ATP [cytosol] + Cu2+ [cytosol] => ADP [cytosol] + Phosphate [cytosol] + Cu2+ [extracellular] + H+ [cytosol]
   Genes: 1590_._263_._peg_._2495 or 1590_._263_._peg_._2712 or 1590_._263_._peg_._2741

110. Mg2+-importing ATPase (rxn10571_c), EC 3.6.3.2, 7.2.2.m
   H2O [cytosol] + ATP [cytosol] + Mg [extracellular] => ADP [cytosol] + Phosphate [cytosol] + H+ [cytosol] + Mg [cytosol]

111. magnesium transport in/out via permease (no H+) (rxn05616_c), EC 1.A.35.-.-
   Mg [cytosol] <=> Mg [extracellular]
   Genes: 1590_._263_._peg_._1815

Genes: 1590_._263_._peg_._915, 1590_._263_._peg_._1415, 1590_._263_._peg_._1946, 1590_._263_._peg_._1416, 1590_._263_._peg_._1945, 1590_._263_._peg_._2495, 1590_._263_._peg_._2712, 1590_._263_._peg_._2741, 1590_._263_._peg_._1478, 1590_._263_._peg_._1846, 1590_._263_._peg_._2721, 1590_._263_._peg_._995, 1590_._263_._peg_._993, 1590_._263_._peg_._994, 1590_._263_._peg_._16, 1590_._263_._peg_._172, 1590_._263_._peg_._173, 1590_._263_._peg_._3006, 1590_._263_._peg_._634, 1590_._263_._peg_._78, 1590_._263_._peg_._991, 1590_._263_._peg_._2872, 1590_._263_._peg_._2876, 1590_._263_._peg_._725, 1590_._263_._peg_._1001, 1590_._263_._peg_._1725, 1590_._263_._peg_._1054, 1590_._263_._peg_._1053, 1590_._263_._peg_._2297, 1590_._263_._peg_._2904, 1590_._263_._peg_._200, 1590_._263_._peg_._203, 1590_._263_._peg_._980, 1590_._263_._peg_._309, 1590_._263_._peg_._1162, 1590_._263_._peg_._590, 1590_._263_._peg_._600, 1590_._263_._peg_._603, 1590_._263_._peg_._604, 1590_._263_._peg_._601, 1590_._263_._peg_._602, 1590_._263_._peg_._916, 1590_._263_._peg_._1292, 1590_._263_._peg_._411, 1590_._263_._peg_._159, 1590_._263_._peg_._160, 1590_._263_._peg_._2627, 1590_._263_._peg_._2628, 1590_._263_._peg_._2894, 1590_._263_._peg_._2935, 1590_._263_._peg_._2895, 1590_._263_._peg_._427, 1590_._263_._peg_._293, 1590_._263_._peg_._796, 1590_._263_._peg_._2541, 1590_._263_._peg_._2050, 1590_._263_._peg_._2421, 1590_._263_._peg_._325, 1590_._263_._peg_._326, 1590_._263_._peg_._2196, 1590_._263_._peg_._2749, 1590_._263_._peg_._1541, 1590_._263_._peg_._2952, 1590_._263_._peg_._2979, 1590_._263_._peg_._2977, 1590_._263_._peg_._886, 1590_._263_._peg_._47, 1590_._263_._peg_._897, 1590_._263_._peg_._495, 1590_._263_._peg_._496, 1590_._263_._peg_._500, 1590_._263_._peg_._501, 1590_._263_._peg_._497, 1590_._263_._peg_._498, 1590_._263_._peg_._1481, 1590_._263_._peg_._821, 1590_._263_._peg_._2304, 1590_._263_._peg_._357, 1590_._263_._peg_._2114, 1590_._263_._peg_._2168, 1590_._263_._peg_._664, 1590_._263_._peg_._741, 1590_._263_._peg_._1192, 1590_._263_._peg_._1193, 1590_._263_._peg_._1194, 1590_._263_._peg_._1195, 1590_._263_._peg_._1018, 1590_._263_._peg_._241, 1590_._263_._peg_._2443, 1590_._263_._peg_._1815, 1590_._263_._peg_._230, 1590_._263_._peg_._231, 1590_._263_._peg_._232, 1590_._263_._peg_._2640, 1590_._263_._peg_._2983, 1590_._263_._peg_._2198, 1590_._263_._peg_._695, 1590_._263_._peg_._299, 1590_._263_._peg_._892, 1590_._263_._peg_._893, 1590_._263_._peg_._894, 1590_._263_._peg_._1964, 1590_._263_._peg_._719, 1590_._263_._peg_._1866, 1590_._263_._peg_._189, 1590_._263_._peg_._190, 1590_._263_._peg_._214, 1590_._263_._peg_._2458, 1590_._263_._peg_._251, 1590_._263_._peg_._252, 1590_._263_._peg_._2867, 1590_._263_._peg_._386, 1590_._263_._peg_._389, 1590_._263_._peg_._939, 1590_._263_._peg_._2260, 1590_._263_._peg_._2261, 1590_._263_._peg_._2457, 1590_._263_._peg_._2943